One subsystem of AGORA2 Cronobacter sakazakii ES713, a genome-scale metabolic model of Cronobacter sakazakii ES713, version 2.01: 21 reactions and 24 genes.

- S-Adenosyl-L-methionine + zymosterol <=> S-Adenosyl-L-homocysteine + Fecosterol + proton in the cytosol. S-Adenosyl-L-methionine:zymosterol C-methyltransferase, encoded by GS3_RS09240 or WP_004385954.1.
- S-Adenosyl-L-methionine + Cycloartenol <=> 24-Methylenecycloartanol + S-Adenosyl-L-homocysteine + proton in the cytosol. S-Adenosyl-L-methionine: Cycloartenol Methyltransferase, encoded by WP_004385954.1 or GS3_RS09240.
- Protein N6,N6-dimethyl-L-lysine + S-Adenosyl-L-methionine <=> Protein N6,N6,N6-trimethyl-L-lysine + S-Adenosyl-L-homocysteine in the cytosol. S-Adenosyl-L-methionine:cytochrome-c-L-lysine N6-methyltransferase, encoded by GS3_RS02655.
- S-Adenosyl-L-methionine + Calmodulin L-lysine <=> S-Adenosyl-L-homocysteine + Calmodulin N6-methyl-L-lysine + proton in the cytosol. S-Adenosyl-L-methionine:calmodulin-L-lysine N6-methyltransferase, encoded by GS3_RS02655.
- 16-Methoxy-2,3-dihydro-3-hydroxytabersonine + S-Adenosyl-L-methionine <=> S-Adenosyl-L-homocysteine + Deacetoxyvindoline + proton in the cytosol. S-adenosyl-L-methionine:16-methoxy-2,3-dihydro-3-hydroxytabersonine N-methyltransferase, encoded by WP_004387650.1 or GS3_RS10490.
- S-Adenosyl-L-methionine + Apigenin <=> Acacetin + S-Adenosyl-L-homocysteine + proton in the cytosol. S-Adenosyl-L-methionine:5,7,4-trihydroxyflavone 4-O-methyltransferase, encoded by cfa or GS3_RS18165 or GS3_RS02710.
- Cyanidin 3-O-rhamnosylglucoside + UDPglucose <=> Cyanidin 3-O-rutinoside 5-O-beta-D-glucoside + proton + UDP in the cytosol. UDP-glucose:cyanidin 3-O-rutinoside 5-O-beta-D-glucosyltransferase, encoded by GS3_RS18980.
- 2,7-Dihydroxy-4-methoxyisoflavanone <=> Formononetin + Water in the cytosol. 2,7-dihydroxy-4-methoxyisoflavanone hydro-lyase, encoded by WP_004388198.1.
- 2-Hydroxy-2,3-dihydrogenistein <=> Genistein + Water in the cytosol. 2-hydroxy-2,3-dihydrogenistein hydro-lyase (genistein-forming), encoded by WP_004388198.1.
- Kievitone hydrate <=> Water + Kievitone in the cytosol. Kievitone-hydrate hydro-lyase, encoded by GS3_RS19860.
- anthranilate + Malonyl-CoA <=> Coenzyme A + N-Malonylanthranilate in the cytosol. Malonyl-CoA:anthranilate N-malonyltransferase, encoded by WP_004386142.1 or GS3_RS10380.
- Nicotinamide adenine dinucleotide + (R)-Mandelate <=> Benzoylformate + proton + Nicotinamide adenine dinucleotide - reduced in the cytosol. (R)-mandelate:NAD+ 2-oxidoreductase, encoded by GS3_RS05790 or WP_004388554.1 or asd.
- Pelargonidin 3-O-rutinoside + UDPglucose <=> proton + Pelargonidin 3-rutinoside-5-glucopyranoside + UDP in the cytosol. UDP-glucose:pelargonidin 3-O-rutinoside 5-O-beta-D-glucosyltransferase, encoded by GS3_RS18980.
- O2 + Quercetin <=> 2-Protocatechoylphloroglucinolcarboxylate + carbon monoxide in the cytosol. quercetin:oxygen 2,3-oxidoreductase (decyclizing), encoded by CsakCS931_RS17420.
- Water + Nicotinamide adenine dinucleotide + (R)-(+)-Citronellal <=> Citronellate + 2 proton + Nicotinamide adenine dinucleotide - reduced in the cytosol. (R)-(+)-Citronellal:NAD+ Oxidoreductase, encoded by asd or WP_004388554.1 or GS3_RS05790.
- Water + Nicotinamide adenine dinucleotide + (S)-3,7-Dimethyloct-6-enal <=> Citronellate + 2 proton + Nicotinamide adenine dinucleotide - reduced in the cytosol. (S)-(-)-Citronellal:NAD+ Oxidoreductase, encoded by GS3_RS05790 or asd or WP_004388554.1.
- trans-Cinnamate + UDPglucose <=> trans-Cinnamoyl beta-D-glucoside + UDP in the cytosol. UDPglucose:trans-cinnamate beta-D-glucosyltransferase, encoded by wecG.
- 2,7,4-Trihydroxyisoflavanone <=> Daidzein + Water in the cytosol. 2,7,4-trihydroxyisoflavanone hydro-lyase (daidzein-forming), encoded by WP_004388198.1.
- Gibberellin 3 + UDPglucose <=> Gibberellin 2-O-beta-D-glucoside + proton + UDP in the cytosol. UDPglucose:gibberellin 2-O-beta-D-glucosyltransferase, encoded by WP_071601440.1.
- Violaxanthin <=> Neoxanthin in the cytosol. violaxanthin-neoxanthin isomerase (epoxide-opening), encoded by GS3_RS11220 or WP_007854589.1 or GS3_RS00950 or GS3_RS00985 or GS3_RS15430.
- 9-cis-Neoxanthin <=> 9-cis-Violaxanthin in the cytosol. violaxanthin-neoxanthin isomerase (epoxide-opening), encoded by GS3_RS11220 or WP_007854589.1 or GS3_RS00950 or GS3_RS00985 or GS3_RS15430.

Genes: GS3_RS09240, WP_004385954.1, GS3_RS02655, GS3_RS18980, WP_004388198.1, GS3_RS19860, WP_004386142.1, GS3_RS10380, WP_004387650.1, GS3_RS10490, GS3_RS05790, WP_004388554.1, asd, CsakCS931_RS17420, cfa, GS3_RS18165, GS3_RS02710, wecG, WP_071601440.1, GS3_RS11220, WP_007854589.1, GS3_RS00950, GS3_RS00985, GS3_RS15430

Subsystem: Flavonoid, isoflavonoid, and polyphenol metabolism